One subsystem of metaCycRxns (SysBioChalmers/RAVEN), a genome-scale metabolic model of an organism or community that the file does not name: 3 reactions.

1. phytyl-diphosphate:NADP+ oxidoreductase
   NADP + Phytyl diphosphate <-> Tetrahydrogeranylgeranyl diphosphate + NADPH + H+

2. tetrahydrogeranylgeranyl-diphosphate:NADP+ oxidoreductase
   Tetrahydrogeranylgeranyl diphosphate + NADP <-> Dihydrogeranylgeranyl diphosphate + NADPH + H+

3. dihydrogeranylgeranyl-diphosphate:NADP+ oxidoreductase
   Dihydrogeranylgeranyl diphosphate + NADP <-> Geranylgeranyl diphosphate + NADPH + H+

Subsystem: phytyl diphosphate biosynthesis